Mismatch repair - Vibrio cholerae O27 10432-62
KEGG pathway vcz03430
Organism: Vibrio cholerae O27 10432-62 (Prokaryotes > Bacteria > other Gammaproteobacteria > Vibrio)
The steps and any description are KEGG's general ones. This genome's genes are matched to them by orthology.
Class: Genetic Information Processing > Replication and repair

Genes:
- mutL (VAB027_3487): DNA mismatch repair MutL family protein [K03572]
- mutH (VAB027_3177): DNA mismatch repair endonuclease MutH [K03573]
- uvrD (VAB027_3679): DNA helicase II [K03657; EC 5.6.2.4]
- VAB027_1913: hypothetical protein [K01141; EC 3.1.11.1]
- xseA (VAB027_1421): exodeoxyribonuclease VII, large subunit [K03601; EC 3.1.11.6]
- xseB (VAB027_1528): exodeoxyribonuclease VII, small subunit [K03602; EC 3.1.11.6]
- recJ (VAB027_3042): single-stranded-DNA-specific exonuclease RecJ [K07462; EC 3.1.-.-]
- ssb (VAB027_3434): single-stranded DNA-binding family protein [K03111]
- dnaE (VAB027_2886): DNA polymerase III, alpha subunit [K02337; EC 2.7.7.7]
- dnaN (VAB027_2): DNA polymerase III, beta subunit [K02338; EC 2.7.7.7]
- dnaX (VAB027_1735): DNA polymerase III, subunit gamma and tau [K02343; EC 2.7.7.7]
- holA (VAB027_1643): DNA polymerase III, delta subunit [K02340; EC 2.7.7.7]
- holB (VAB027_2652): DNA polymerase III, delta' subunit [K02341; EC 2.7.7.7]
- VAB027_1968: exonuclease family protein [K02342; EC 2.7.7.7]
- dnaQ (VAB027_2875): DNA polymerase III, epsilon subunit [K02342; EC 2.7.7.7]
- VAB027_3547: exonuclease family protein [K02342; EC 2.7.7.7]
- VAB027_1362: DNA polymerase III chi subunit, HolC family protein [K02339; EC 2.7.7.7]
- VAB027_3190: DNA polymerase III psi subunit [K02344; EC 2.7.7.7]
- ligA (VAB027_1659): DNA ligase, NAD-dependent [K01972; EC 6.5.1.2]
- dam (VAB027_264): DNA adenine methylase family protein [K06223; EC 2.1.1.72]
